Pathway: Phenylalanine, tyrosine and tryptophan biosynthesis - Buchnera aphidicola TLW03 (Acyrthosiphon pisum)
KEGG pathway bup00400
Organism: Buchnera aphidicola TLW03 (Acyrthosiphon pisum) (Prokaryotes > Bacteria > Enterobacteria > Buchnera)
Genes are placed on KEGG's reference pathway by orthology. The organism may not use every step.
Class: Metabolism > Amino acid metabolism

[Shikimate pathway, phosphoenolpyruvate + erythrose-4P => chorismate (module M00022, complete in this genome)]
(1) Phosphoenolpyruvate + D-Erythrose 4-phosphate => 2-Dehydro-3-deoxy-D-arabino-heptonate 7-phosphate. Phosphoenolpyruvate + D-Erythrose 4-phosphate + H2O <=> 2-Dehydro-3-deoxy-D-arabino-heptonate 7-phosphate + Orthophosphate (R01826, EC 2.5.1.54). Catalysed by 3-deoxy-7-phosphoheptulonate synthase: CWQ_00655.
(2) 2-Dehydro-3-deoxy-D-arabino-heptonate 7-phosphate => 3-Dehydroquinate. 2-Dehydro-3-deoxy-D-arabino-heptonate 7-phosphate <=> 3-Dehydroquinate + Orthophosphate (R03083, EC 4.2.3.4). Catalysed by 3-dehydroquinate synthase: aroB (CWQ_02870).
(3) 3-Dehydroquinate <=> 3-Dehydroshikimate. 3-Dehydroquinate <=> 3-Dehydroshikimate + H2O (R03084, EC 4.2.1.10). Catalysed by 3-dehydroquinate dehydratase II: CWQ_02155.
(4) 3-Dehydroshikimate <=> Shikimate. Shikimate + NADP+ <=> 3-Dehydroshikimate + NADPH + H+ (R02413, EC 1.1.1.25). Catalysed by shikimate dehydrogenase: aroE (CWQ_02630).
(5) Shikimate => Shikimate 3-phosphate. ATP + Shikimate <=> ADP + Shikimate 3-phosphate (R02412, EC 2.7.1.71). Catalysed by shikimate kinase: aroK (CWQ_02875).
(6) Shikimate 3-phosphate <=> 5-O-(1-Carboxyvinyl)-3-phosphoshikimate. Phosphoenolpyruvate + Shikimate 3-phosphate <=> Orthophosphate + 5-O-(1-Carboxyvinyl)-3-phosphoshikimate (R03460, EC 2.5.1.19). Catalysed by 3-phosphoshikimate 1-carboxyvinyltransferase: CWQ_01660.
(7) 5-O-(1-Carboxyvinyl)-3-phosphoshikimate => Chorismate. 5-O-(1-Carboxyvinyl)-3-phosphoshikimate <=> Chorismate + Orthophosphate (R01714, EC 4.2.3.5). Catalysed by chorismate synthase: CWQ_00495.

[Further reactions]
* Anthranilate <=> N-(5-Phospho-D-ribosyl)anthranilate. N-(5-Phospho-D-ribosyl)anthranilate + Diphosphate <=> Anthranilate + 5-Phospho-alpha-D-ribose 1-diphosphate (R01073, EC 2.4.2.18). Catalysed by anthranilate phosphoribosyltransferase: trpD (CWQ_01495).
* Indoleglycerol phosphate <=> L-Tryptophan. L-Serine + Indoleglycerol phosphate <=> L-Tryptophan + D-Glyceraldehyde 3-phosphate + H2O (R02722, EC 4.2.1.20). Catalysed by tryptophan synthase alpha chain: trpA (CWQ_01475); tryptophan synthase beta chain: CWQ_01480.
* Chorismate <=> Prephenate (R01715, EC 5.4.99.5). Catalysed by chorismate mutase / prephenate dehydratase: CWQ_02110.
* Prephenate => Phenylpyruvate. Prephenate <=> Phenylpyruvate + H2O + CO2 (R01373, EC 4.2.1.51). Catalysed by chorismate mutase / prephenate dehydratase: CWQ_02110.
* L-Arogenate => L-Phenylalanine. L-Arogenate <=> L-Phenylalanine + H2O + CO2 (R00691, EC 4.2.1.51). Catalysed by chorismate mutase / prephenate dehydratase: CWQ_02110.
* Indoleglycerol phosphate <=> Indole. Indoleglycerol phosphate <=> Indole + D-Glyceraldehyde 3-phosphate (R02340, EC 4.2.1.20). Catalysed by tryptophan synthase alpha chain: trpA; tryptophan synthase beta chain: CWQ_01480.
* Indole => L-Tryptophan. L-Serine + Indole <=> L-Tryptophan + H2O (R00674, EC 4.2.1.20). Catalysed by tryptophan synthase alpha chain: trpA; tryptophan synthase beta chain: CWQ_01480.

[Modules complete in this genome]
* Shikimate pathway, phosphoenolpyruvate + erythrose-4P => chorismate (M00022)
